Exchange and demand reactions in Escherichia coli (genome 562.34018)
Subsystem of BiGGr 562_34018, a genome-scale metabolic model of Escherichia coli (genome 562.34018). It holds 337 reactions.

Boundary reactions, extracellular space, both ways: hydrogenphosphate; carbon dioxide; iron(3+); hydron; manganese(2+); iron(2+); D-glucopyranose; zinc(2+); magnesium(2+); cob(I)alamin(1-); calcium(2+); nickel(2+); copper(2+); selenate; cobalt(2+); water; molybdate; sulfate; ammonium; potassium(1+); sodium(1+); chloride; dioxygen; tungstate; selenite(2-).
Boundary reactions, extracellular space, leaves the system: L-methionine; L-methionine (S)-S-oxide; N-acetyl-D-glucosamine; cellobiose; (R)-carnitine; hypoxanthine; L-isoleucine zwitterion; choline; (S)-lactate; L-leucine zwitterion; D-gluconate; nitrate; L-ornithinium(1+); L-glutamine; L-proline; glycerol; D-mannopyranose; adenine; gamma-aminobutyric acid; acetate; 2-oxoglutarate(2-); L-alanine; L-argininium(1+); L-aspartate(1-); pyruvate; succinate(2-); thymidine; D-ribofuranose; L-tyrosine; cytidine; 2'-deoxycytidine; fumarate(2-); D-glucitol; L-glutamate(1-); guanine; biotinate; 1,4-butanediammonium; spermidine(3+); thymine; xanthosine; 1-(5-hydroxy-2-oxo-2,3-dihydroimidazol-4-yl)urea; uracil; L-valine zwitterion; 7H-xanthine; 2'-deoxyguanosine; aldehydo-L-arabinose; beta-D-fructofuranose; alpha-D-galactose; D-xylopyranose; 2'-deoxyuridine; formate; glycine; dihydrogen; L-lysinium(1+); L-serine; thiamine(1+); L-tryptophan zwitterion; 2'-deoxyinosine; FMN; glutathione disulfide(2-); trimethylamine N-oxide; acetaldehyde; melibiose; sucrose; alpha,alpha-trehalose; palmitoleate; (R)-lactate; myristoleate; hydrogen sulfide; glutathionate(1-); meso-2,6-diaminopimelic acid dizwitterion; N-acetyl-beta-neuraminate; adenosine 5'-monophosphate(2-); dihydroxyacetone; alpha-L-fucose; D-Methionine; L-tartrate(2-); taurine; Maltopentaose; D-glyceraldehyde; D-glucopyranuronate; NMN(-); carbamimidic acid; beta-D-fructofuranose 6-phosphate(2-); L-rhamnopyranose; tetradecanoate; glycolate; D-glucopyranose 6-phosphate(2-); 2-dehydro-3-deoxy-D-gluconate; S-methyl-L-methionine; galactarate(2-); L-idonate; 3H-indole; trans-3-coumarate; acetoacetate; N-acetyl-D-mannosamine; aldehydo-D-galacturonate; adenosine; inosine; sn-glycerol 3-phosphate(2-); butyrate; lactose; octadecanoate; nicotinate; 2'-deoxyadenosine; D-serine; alpha-D-glucosamine 6-phosphate(1-); cadaverine(2+); oleate; cyanate; D-galactonate; glycine betaine; sulfite; L-ascorbic acid; beta-alanine; agmatinium(2+); myo-inositol hexakisphosphate(12-); hydrogenphosphite; hexanoate; L-lyxopyranose; N-Acetylmuramate; decanoate; aldehydo-D-allose; octanoate; 4-(trimethylammonio)butanoate; L-xylulose; GDP(3-); GTP(4-); trimethylammonium; D-fructofuranuronate; Maltotriose; cobinamide; Aerobactin; Coprogen; methane; cobamamide; propionate; nitric oxide; Flavin adenine dinucleotide oxidized; methanol; Fe(III)dicitrate; Fe(III)hydroxamate; Ferrichrome; Fe-enterobactin; Generic ferrioxamine-Fe-III; 3'-AMP(2-); guanosine 3'-monophosphate(2-); 3'-UMP(2-); D-glycerate; (enterobacterial common antigen)x4 core oligosaccharide lipid A.
Boundary reactions, extracellular space, leaves the system: (R)-malate(2-); mercury(2+); ferroheme b(2-); methanesulfonate; 2',3'-cyclic AMP(1-); 2',3'-cyclic GMP(1-); 2',3'-cyclic UMP(1-); sulfonatoacetate; butane-1-sulfonate; ethanesulfonate; tyraminium; IMP(2-); Fe(III)hydoxamate, unloaded; 2,3-diaminopropionate; cadmium(2+); enterobactin; Ferrichrome minus Fe(III); L-cysteinylglycine zwitterion; N,N'-diacetylchitobiose; guanosine 5'-monophosphate(2-); hydrogen peroxide; uridine 5'-monophosphate(2-); pyridoxaminium(1+); fructosyllysine(1+); Phosphoethanolamine KDO(2)-lipid (A); Hepta-acylated core oligosaccharide lipid A (E. coli); ethanolaminium(1+); hexadecanoate; D-glucarate(2-); D-alanine; D-mannitol; maltose; (R)-pantothenate; L-asparagine; citrate(3-); (S)-malate(2-); nitrite; 2-ammonio-2-deoxy-D-glucopyranose; myo-inositol; L-phenylalanine zwitterion; L-threonine zwitterion; uridine; dodecanoate; D-ribofuranose 5-phosphate(2-); glycerol 2-phosphate(2-); Hepta-acylated KDO(2)-lipid (A); cytidine 5'-monophosphate(2-); Maltohexaose; cytosine; ethanol; glycerophosphatidylethanolamine; phenylacetaldehyde; L-histidine zwitterion; dimethyl sulfoxide; (S)-propane-1,2-diol; 3-phenylpropionate; N-acetyl-alpha-D-glucosamine 1-phosphate(2-); galactitol; 1-phosphonato-alpha-D-glucuronate(3-); O-phosphonato-L-threonine(2-); formaldehyde; pyridoxine; N-acetyl-alpha-D-galactosamine; sulfur dioxide; dimethyl sulfide; N-acetyl-alpha-D-galactosamine 1-phosphate(2-); hydrogen cyanide; O(4)-phosphonatotyrosine(2-); UDP-N-acetyl-alpha-D-glucosamine(2-); UDP-N-acetyl-alpha-D-galactosamine(2-); UDP-alpha-D-glucose(2-); UDP-alpha-D-galactose(2-); UDP-alpha-D-glucuronate(3-); 1,4-alpha-D-glucan; O-phosphonato-L-serine(2-); 5'-xanthylate(2-); 2'-deoxyadenosine 5'-monophosphate(2-); 2'-deoxyinosine 5'-phosphate(2-); isethionate; arsenite(3-); thiocyanate; Ferric 2,3-dihydroxybenzoylserine; Ferroxamine minus Fe(3); choline alfoscerate; sn-glycero-3-phosphoglycerol(1-); 1-(sn-glycero-3-O-phosphonato)-1D-myo-inositol; sn-glycero-3-phosphoserine(1-); 2-phenylethanaminium; 3,4-dihydroxyphenylacetaldehyde; L-cysteine zwitterion; guanosine; orotate; 2-(alpha-D-mannosyl)-D-glycerate; L-methionine (R)-S-oxide; 2'-deoxyguanosine 5'-monophosphate(2-); (4-hydroxyphenyl)acetaldehyde; 3-(3-hydroxyphenyl)propanoate; alpha-D-mannose 6-phosphate(2-); Thiosulfate; dinitrogen oxide; Maltotetraose; D-alanyl-D-alanine zwitterion; dTMP(2-); (R)-lipoic acid; pyridoxal; D-glucopyranose 1-phosphate(2-); L-prolinylglycine zwitterion; beta-D-galactose; dUMP(2-); (R)-propane-1,2-diol; superoxide; alpha-D-galactose 1-phosphate(2-); 2'-deoxycytosine 5'-monophosphate(2-); 2',3'-cyclic CMP(1-); 3'-CMP(2-); 7H-purine-2,6,8-triol; shikimate; Coprogen unloaded (no Fe(III)); silver(1+); D-cysteine zwitterion; O-acetyl-L-serine; copper(1+); aerobactinate(3-); dopaminium(1+); D-tartrate(2-); L-galactonate; L-homoserine; (S)-carnitine; L-alanine-D-glutamate-meso-2,6-diaminoheptanedioate-D-alanine; 5-dehydro-D-gluconate; L-alanine-D-glutamate-meso-2,6-diaminoheptanedioate; psicosyllysine(1+); N-Acetyl-D-glucosamine(anhydrous)N-Acetylmuramic acid; propanal; L-alanyl-D-glutamate(1-); S-methyl-5-thio-D-ribofuranose; L-alanyl-L-glutamate(1-); tetracycline zwitterion; minocycline zwitterion; hydroquinone O-beta-D-glucopyranoside; D-xylonate; (2R,4S)-2-methyltetrahydrofuran-2,3,3,4-tetrol; doxorubicin; 3-sulfopropanediol(1-); caesium(1+); Fusidic acid; methylphosphonate(1-); chloramphenicol; novobiocin; 2-deoxy-D-glucopyranose.
Boundary reactions, extracellular space, leaves the system: 6-sulfo-alpha-D-quinovose(1-); N-(4-aminobenzoyl)-L-glutamate; rifampicin; 1-O-methyl-Beta-D-glucuronate; (-)-quinic acid; 3-hydroxypropionate.
Boundary reactions, cytosol, leaves the system: S-adenosyl-4-methylthio-2-oxobutanoate; 5-deoxy-D-ribose; oxamate; ammonioacetaldehyde; p-cresol; (2R,4S)-2-methyltetrahydrofuran-2,3,3,4-tetrol.